Pathway: beta-Lactam resistance - Exiguobacterium sp. AT1b
KEGG pathway eat01501
Organism: Exiguobacterium sp. AT1b (Prokaryotes > Bacteria > Bacilli > Exiguobacterium)
The steps and any description are KEGG's general ones. This genome's genes are matched to them by orthology.
Class: Human Diseases > Drug resistance: antimicrobial

The beta-lactam antibiotics are the most widely used group of antibiotics, which exert their effect by interfering with the structural crosslinking of peptidoglycans in bacterial cell walls. Over the past decades, a rapid increase in the number of beta-lactam-resistant clinical isolates is observed. Bacterial resistance to beta-lactam antibiotics can be achieved by any of the following strategies: producing inactivating enzymes called beta-lactamases, altering the beta-lactam targets of penicillin-binding proteins (PBPs), reducing transport of beta-lactams into the periplasmic space via changes in porins, and using the mechanisms for exclusion of beta-lactams by way of efflux pumps. Resistance may result from intrinsic properties of organisms, through gene mutations, and through plasmid- and transposon-specified genes.

Interactions and regulation (reference wiring, genes placed by orthology)
beta-Lactam antibiotics inhibits EAT1b_3028 [mrcA], EAT1b_0694 [pbp1b] and EAT1b_0380 [abcA].
beta-Lactam antibiotics indirectly activates EAT1b_2274 [oppA] group (EAT1b_2274 [oppA], EAT1b_2734 [oppA], EAT1b_2733 [oppA], EAT1b_2737 [oppA], EAT1b_2738 [oppB], EAT1b_2739 [oppC], EAT1b_2740 [oppD], EAT1b_2741 [oppF]).
EAT1b_2274 [oppA] group indirectly activates EAT1b_1402 [nagZ].

Genes
EAT1b_1402: Beta-N-acetylhexosaminidase [K01207; EC 3.2.1.52]
EAT1b_2274: extracellular solute-binding protein family 5 [K15580]
EAT1b_2734: extracellular solute-binding protein family 5 [K15580]
EAT1b_2733: extracellular solute-binding protein family 5 [K15580]
EAT1b_2737: extracellular solute-binding protein family 5 [K15580]
EAT1b_2738: binding-protein-dependent transport systems inner membrane component [K15581]
EAT1b_2739: binding-protein-dependent transport systems inner membrane component [K15582]
EAT1b_2740: oligopeptide/dipeptide ABC transporter, ATPase subunit [K15583]
EAT1b_2741: ABC transporter related [K10823]
EAT1b_0380: ABC transporter related [K18104; EC 7.6.2.2]
EAT1b_3028: Peptidoglycan glycosyltransferase [K05366; EC 2.4.99.28, 3.4.16.4]
EAT1b_0694: glycosyl transferase family 51 [K03693]
